D-galactarate, D-glucarate and D-glycerate catabolism in Pseudomonas fluorescens
Subsystem of Pseudomonas fluorescens PfO-1 SEED model (ModelSEED/ProjectNotebooks), a genome-scale metabolic model of Pseudomonas fluorescens. It holds 5 reactions and 8 genes.

1. D-galactarate hydro-lyase (rxn03887), EC 4.2.1.42
   D-Mucic acid => H2O + 5-Dehydro-4-deoxy-D-glucarate  (cytosol)
   Genes: peg.887

2. 5-Dehydro-4-deoxy-D-glucarate hydro-lyase (decarboxylating) (rxn01634), EC 4.2.1.41
   H+ + 5-Dehydro-4-deoxy-D-glucarate => H2O + CO2 + 2,5-Dioxopentanoate  (cytosol)
   Genes: peg.884

3. D-Glucarate hydro-lyase (rxn01989), EC 4.2.1.40
   D-Glucarate => H2O + 5-Dehydro-4-deoxy-D-glucarate  (cytosol)
   Genes: peg.2771 or peg.3138

4. ATP:(R)-glycerate 3-phosphotransferase (rxn01102), EC 2.7.1.31
   ATP + Glycerate <=> ADP + 3-Phosphoglycerate  (cytosol)
   Genes: peg.1673 or peg.2742

5. (R)-Glycerate:NAD+ oxidoreductase (rxn01280), EC 1.1.1.60
   NAD + Glycerate <=> NADH + H+ + Tartronate semialdehyde  (cytosol)
   Genes: peg.1674 or peg.575

Genes: peg.887, peg.884, peg.2771, peg.3138, peg.1673, peg.2742, peg.1674, peg.575